AGORA2 Streptococcus pneumoniae GA40028: Alanine and aspartate metabolism
Organism: Streptococcus pneumoniae GA40028
9 reactions and 11 genes.

1. L-alanine dehydrogenase (ALAD_L), EC 1.4.1.1
   L-alanine + H2O + NAD+ => H+ + NADH + Ammonium + Pyruvate  (cytosol)
   Genes: 760803.3.987.peg or 760803.3.988.peg or 760803.3.989.peg

2. Alanine Racemase (ALAR), EC 5.1.1.1
   L-alanine <=> D-alanine  (cytosol)
   Genes: 760803.3.1535.peg
   Rhea 20252; KEGG R00401; MetaNetX MNXR95693

3. D-alanine--D-alanine ligase (EC 6.3.2.4) (ALAALA)
   2 D-alanine + ATP => ADP + D-Alanyl-D-alanine + H+ + phosphate  (cytosol)
   MetaNetX MNXR614

4. Argininosuccinate Lyase (ARGSL), EC 4.3.2.1
   N(omega)-(L-Arginino)succinate <=> L-arginine + Fumarate  (cytosol)
   Genes: 760803.3.42_25.peg or 760803.3.92_26.peg
   Rhea 24023; KEGG R01086; MetaNetX MNXR95948

5. Argininosuccinate Synthase (ARGSS), EC 6.3.4.5
   L-aspartate + ATP + L-citrulline => AMP + N(omega)-(L-Arginino)succinate + H+ + Diphosphate  (cytosol)
   Genes: 760803.3.91_23.peg
   Rhea 10935; KEGG R01954; MetaNetX MNXR95949

6. Asparagine Synthase (Glutamine-Hydrolysing) (ASNS1), EC 6.3.5.4
   L-aspartate + ATP + L-glutamine + H2O => AMP + L-asparagine + L-glutamate + H+ + Diphosphate  (cytosol)
   Genes: 760803.3.129_11.peg
   Rhea 12231; KEGG R00578; MetaNetX MNXR96059

7. L-Asparagine Amidohydrolase / Cyanoamino Acid Metabolism / Nitrogen Metabolism Ec:3.5.1.1 Ec:3.5.1.38 (r0127)
   L-asparagine + H2O => L-aspartate + Ammonium  (cytosol)
   Genes: 760803.3.1820_15.peg
   MetaNetX MNXR81754

8. asparagine synthetase (ASNS2), EC 6.3.1.1
   L-aspartate + ATP + Ammonium => AMP + L-asparagine + H+ + Diphosphate  (cytosol)
   Genes: 760803.3.1792.peg
   MetaNetX MNXR81756

9. Aspartate Transaminase (ASPTA), EC 2.6.1.1
   2-Oxoglutarate + L-aspartate <=> L-glutamate + Oxaloacetate  (cytosol)
   Genes: 760803.3.1351.peg
   Rhea 21827; KEGG R00355; MetaNetX MNXR96079